# Pentose phosphate pathway - Aminobacter sp. NyZ550
KEGG pathway amio00030
Organism: Aminobacter sp. NyZ550 (Prokaryotes > Bacteria > Alphaproteobacteria > Aminobacter)
Genes are placed on KEGG's reference pathway by orthology. The organism may not use every step.
Only part of this genome's gene assignments is listed here.
Class: Metabolism > Carbohydrate metabolism

Pentose phosphate pathway (Pentose phosphate cycle) (module M00004, complete in this genome):
1) beta-D-Glucose 6-phosphate => D-Glucono-1,5-lactone 6-phosphate. beta-D-Glucose 6-phosphate + NADP+ <=> D-Glucono-1,5-lactone 6-phosphate + NADPH + H+ (R02736, EC 1.1.1.363, 1.1.1.49). Catalysed by glucose-6-phosphate 1-dehydrogenase: zwf (N7E70_025810). Alternatively: beta-D-Glucose 6-phosphate + NAD+ <=> D-Glucono-1,5-lactone 6-phosphate + NADH + H+ (R10907, EC 1.1.1.363). Catalysed by glucose-6-phosphate 1-dehydrogenase: zwf.
2) D-Glucono-1,5-lactone 6-phosphate => 6-Phospho-D-gluconate. D-Glucono-1,5-lactone 6-phosphate + H2O <=> 6-Phospho-D-gluconate (R02035, EC 3.1.1.31). Catalysed by 6-phosphogluconolactonase: pgl (N7E70_025815).
3) 6-Phospho-D-gluconate => D-Ribulose 5-phosphate. 6-Phospho-D-gluconate + NADP+ <=> D-Ribulose 5-phosphate + CO2 + NADPH + H+ (R01528, EC 1.1.1.44). Catalysed by 6-phosphogluconate dehydrogenase: gndA (N7E70_001545). Alternatively: 6-Phospho-D-gluconate + NAD+ <=> D-Ribulose 5-phosphate + CO2 + NADH + H+ (R10221, EC 1.1.1.343). Catalysed by 6-phosphogluconate dehydrogenase: gndA.
4) D-Ribulose 5-phosphate <=> D-Xylulose 5-phosphate (R01529, EC 5.1.3.1). Catalysed by ribulose-phosphate 3-epimerase: rpe (N7E70_002160).
5) From the product of step 3: D-Ribulose 5-phosphate <=> D-Ribose 5-phosphate. D-Ribose 5-phosphate <=> D-Ribulose 5-phosphate (R01056, EC 5.3.1.6). Catalysed by ribose 5-phosphate isomerase A: rpiA (N7E70_014900).
6) D-Ribose 5-phosphate + D-Xylulose 5-phosphate <=> Sedoheptulose 7-phosphate + D-Glyceraldehyde 3-phosphate. Sedoheptulose 7-phosphate + D-Glyceraldehyde 3-phosphate <=> D-Ribose 5-phosphate + D-Xylulose 5-phosphate (R01641, EC 2.2.1.1). Catalysed by transketolase: tkt (N7E70_007095).
7) Sedoheptulose 7-phosphate + D-Glyceraldehyde 3-phosphate <=> D-Erythrose 4-phosphate + D-Fructose 6-phosphate (R08575, EC 2.2.1.2). Catalysed by transaldolase: fsa (N7E70_005715).
8) D-Erythrose 4-phosphate + D-Xylulose 5-phosphate <=> D-Fructose 6-phosphate + D-Glyceraldehyde 3-phosphate. D-Fructose 6-phosphate + D-Glyceraldehyde 3-phosphate <=> D-Erythrose 4-phosphate + D-Xylulose 5-phosphate (R01067, EC 2.2.1.1). Catalysed by transketolase: tkt.
9) D-Fructose 6-phosphate <=> alpha-D-Glucose 6-phosphate. alpha-D-Glucose 6-phosphate <=> D-Fructose 6-phosphate (R13199, EC 5.3.1.9). Catalysed by glucose-6-phosphate isomerase: pgi (N7E70_026680).
10) alpha-D-Glucose 6-phosphate <=> beta-D-Glucose 6-phosphate (R02739, EC 5.3.1.9). Catalysed by glucose-6-phosphate isomerase: pgi.

Further reactions:
  D-Fructose 1,6-bisphosphate <=> D-Glyceraldehyde 3-phosphate. D-Fructose 1,6-bisphosphate <=> Glycerone phosphate + D-Glyceraldehyde 3-phosphate (R01068, EC 4.1.2.13). Catalysed by fructose-bisphosphate aldolase, class I: N7E70_007060.
  6-Phospho-D-gluconate => 2-Dehydro-3-deoxy-6-phospho-D-gluconate. 6-Phospho-D-gluconate <=> 2-Dehydro-3-deoxy-6-phospho-D-gluconate + H2O (R02036, EC 4.2.1.12). Catalysed by phosphogluconate dehydratase: edd (N7E70_025820).
  D-Fructose 1,6-bisphosphate => D-Fructose 6-phosphate. D-Fructose 1,6-bisphosphate + H2O <=> D-Fructose 6-phosphate + Orthophosphate (R00762, EC 3.1.3.11). Catalysed by fructose-1,6-bisphosphatase II / sedoheptulose-1,7-bisphosphatase: glpX (N7E70_016450).
  alpha-D-Glucose 6-phosphate <=> beta-D-Fructose 6-phosphate (R02740, EC 5.3.1.9). Catalysed by glucose-6-phosphate isomerase: pgi.
  2-Deoxy-D-ribose 5-phosphate <=> D-Glyceraldehyde 3-phosphate. 2-Deoxy-D-ribose 5-phosphate <=> D-Glyceraldehyde 3-phosphate + Acetaldehyde (R01066, EC 4.1.2.4). Catalysed by deoxyribose-phosphate aldolase: deoC (N7E70_002090), deoC (N7E70_020295).
  D-Ribose 1,5-bisphosphate => 5-Phospho-alpha-D-ribose 1-diphosphate. D-Ribose 1,5-bisphosphate + ATP <=> 5-Phospho-alpha-D-ribose 1-diphosphate + ADP (R06836, EC 2.7.4.23). Catalysed by ribose 1,5-bisphosphokinase: phnN (N7E70_002280).

Modules complete in this genome:
  Pentose phosphate pathway (Pentose phosphate cycle) (M00004)
  Pentose phosphate pathway, oxidative phase, glucose-6P => ribulose-5P (M00006)
  Pentose phosphate pathway, non-oxidative phase, fructose-6P => ribose-5P (M00007)
  Entner-Doudoroff pathway, glucose-6P => glyceraldehyde-3P + pyruvate (M00008)
